One subsystem of KBase model GCF_000507245.1, a genome-scale metabolic model of Salinispira pacifica: 6 reactions and 3 genes.
The model file names no subsystems; reactions are grouped by the subsystem or pathway that their identifiers have in BiGG, VMH, KEGG or MetaCyc, so a group may be only a fragment of its pathway.

- NAD + L-Inositol ⇌ NADH + H+ + 2-Inosose in the cytosol. myo-Inositol:NAD+ 2-oxidoreductase (EC 1.1.1.18), encoded by L21SP2_RS14755. KEGG R01183.
- ATP + D-Glucose ⇌ ADP + H+ + D-glucose-6-phosphate in the cytosol. ATP:D-glucose 6-phosphotransferase (EC 2.7.1.1, 2.7.1.2), encoded by L21SP2_RS11430 and L21SP2_RS16385. KEGG R00299.
- Glucose-1-phosphate + TTP → PPi + dTDPglucose in the cytosol. dTTP:alpha-D-glucose-1-phosphate thymidylyltransferase (EC 2.7.7.24), no gene assigned. KEGG R02328.
- dTDPglucose → H2O + dTDP-4-oxo-6-deoxy-D-glucose in the cytosol. dTDPglucose 4,6-hydro-lyase (EC 4.2.1.46), no gene assigned. KEGG R06513.
- dTDP-4-oxo-6-deoxy-D-glucose → dTDP-4-oxo-L-rhamnose in the cytosol. dTDP-4-dehydro-6-deoxy-D-glucose 3,5-epimerase (EC 5.1.3.13), no gene assigned. KEGG R06514.
- NADPH + H+ + dTDP-4-oxo-L-rhamnose → NADP + dTDP-rhamnose in the cytosol. dTDP-6-deoxy-L-mannose:NADP+ 4-oxidoreductase (EC 1.1.1.133), no gene assigned. KEGG R02777.

Subsystem: Streptomycin biosynthesis